Aminobenzoate degradation in Legionella longbeachae serogroup 1 (strain NSW150)
Subsystem of Path2Models BMID000000140243, a genome-scale metabolic model of Legionella longbeachae serogroup 1 (strain NSW150). It holds 5 reactions and 8 genes.
The model assigns no subsystems; reactions are grouped by the KEGG pathway of their KEGG reaction, so a group may be only a fragment of its pathway. Arrows are two-way because the pipeline did not curate directions.

1. (S)-3-Hydroxybutanoyl-CoA hydro-lyase, EC 4.2.1.-, 4.2.1.116, 4.2.1.17, 4.2.1.55
   H2O + crotonoyl-CoA(4-) ⇌ (S)-3-hydroxybutanoyl-CoA(4-)  (intracellular)
   Genes: LLO_RS09265 or LLO_RS04580 or MetaCyc_GJAR_951_MONOMER or MetaCyc_GJAR_1939_MONOMER

2. 4-Nitrophenyl phosphate phosphohydrolase, EC 3.1.3.1, 3.1.3.2, 3.1.3.41
   H2O + 4-nitrophenyl phosphate ⇌ H(+) + 4-nitrophenolate + phosphate  (intracellular)
   Genes: LLO_RS05220

3. Benzoyl phosphate phosphohydrolase, EC 3.6.1.7
   H2O + Benzoyl phosphate ⇌ 2 H(+) + benzoate + phosphate  (intracellular)
   Genes: LLO_RS05280

4. Nitrile aminohydrolase, EC 3.5.5.1, 3.5.5.5, 3.5.5.7
   2 H2O + benzonitrile ⇌ NH4(+) + benzoate  (intracellular)
   Genes: LLO_RS09915

5. Acylamide aminohydrolase, EC 3.5.1.13, 3.5.1.4, 3.5.5.1
   H2O + benzamide ⇌ NH4(+) + benzoate  (intracellular)
   Genes: LLO_RS08535

Genes: LLO_RS09265, LLO_RS04580, MetaCyc_GJAR_951_MONOMER, MetaCyc_GJAR_1939_MONOMER, LLO_RS05220, LLO_RS05280, LLO_RS09915, LLO_RS08535